Cardiolipin Biosynthesis CL(22:5(4Z,7Z,10Z,13Z,16Z)/18:1(11Z)/22:5(7Z,10Z,13Z,16Z,19Z)/16:1(9Z)) (SMP0072318, PW073334)

Organism: Mus musculus
Category: Metabolic

Summary
Cardiolipin (CL) is an important component of the inner mitochondrial membrane where it constitutes about 20% of the total lipid composition. It is essential for the optimal function of numerous enzymes that are involved in mitochondrial energy metabolism (Wikipedia). Cardiolipin biosynthesis occurs mainly in the mitochondria, but there also exists an alternative synthesis route for CDP-diacylglycerol that takes place in the endoplasmic reticulum. This second route may supplement this pathway. All membrane-localized enzymes are coloured dark green in the image. First, dihydroxyacetone phosphate (or glycerone phosphate) from glycolysis is used by the cytosolic enzyme glycerol-3-phosphate dehydrogenase [NAD(+)] to synthesize sn-glycerol 3-phosphate. Second, the mitochondrial outer membrane enzyme glycerol-3-phosphate acyltransferase esterifies an acyl-group to the sn-1 position of sn-glycerol 3-phosphate to form 1-acyl-sn-glycerol 3-phosphate (lysophosphatidic acid or LPA). Third, the enzyme 1-acyl-sn-glycerol-3-phosphate acyltransferase converts LPA into phosphatidic acid (PA or 1,2-diacyl-sn-glycerol 3-phosphate) by esterifying an acyl-group to the sn-2 position of the glycerol backbone. PA is then transferred to the inner mitochondrial membrane to continue cardiolipin synthesis. Fourth, magnesium-dependent phosphatidate cytidylyltransferase catalyzes the conversion of PA into CDP-diacylglycerol. Fifth, CDP-diacylglycerol--glycerol-3-phosphate 3-phosphatidyltransferase synthesizes phosphatidylglycerophosphate (PGP). Sixth, phosphatidylglycerophosphatase and protein-tyrosine phosphatase dephosphorylates PGP to form phosphatidylglycerol (PG). Last, cardiolipin synthase catalyzes the synthesis of cardiolipin by transferring a phosphatidyl group from a second CDP-diacylglycerol to PG. It requires a divalent metal cation cofactor.

Proteins
Glycerol-3-phosphate acyltransferase 1, mitochondrial (Gpam, Q61586); Phosphatidylglycerophosphatase and protein-tyrosine phosphatase 1 (Ptpmt1, Q66GT5); CDP-diacylglycerol--glycerol-3-phosphate 3-phosphatidyltransferase, mitochondrial (Pgs1, Q8BHF7); Phosphatidate cytidylyltransferase 2 (Cds2, Q99L43); 1-acyl-sn-glycerol-3-phosphate acyltransferase epsilon (Agpat5, Q9D1E8); Cardiolipin synthase (CMP-forming) (Crls1, Q80ZM8); Glycerol-3-phosphate dehydrogenase [NAD(+)], cytoplasmic (Gpd1, P13707)

Metabolites
CDP-DG(22:5(4Z,7Z,10Z,13Z,16Z)/18:1(11Z)); CDP-DG(22:5(7Z,10Z,13Z,16Z,19Z)/16:1(9Z)); CL(22:5(4Z,7Z,10Z,13Z,16Z)/18:1(11Z)/22:5(7Z,10Z,13Z,16Z,19Z)/16:1(9Z)); Coenzyme A; Cytidine monophosphate; Cytidine triphosphate; Dihydroxyacetone phosphate; Glycerol 3-phosphate; Hydrogen Ion; LPA(22:5(4Z,7Z,10Z,13Z,16Z)/0:0); NAD; NADH; Osbondoyl-CoA; PA(22:5(4Z,7Z,10Z,13Z,16Z)/18:1(11Z)); PG(22:5(4Z,7Z,10Z,13Z,16Z)/18:1(11Z)); PGP(22:5(4Z,7Z,10Z,13Z,16Z)/18:1(11Z)); Phosphate; Pyrophosphate; Water; cis-Vaccenoyl-CoA

Reactions and transport
1. NADH + Dihydroxyacetone phosphate + Hydrogen Ion => NAD + Glycerol 3-phosphate; enzyme: Glycerol-3-phosphate dehydrogenase [NAD(+)], cytoplasmic (Gpd1)
2. Osbondoyl-CoA + Glycerol 3-phosphate => Coenzyme A + LPA(22:5(4Z,7Z,10Z,13Z,16Z)/0:0); enzyme: Glycerol-3-phosphate acyltransferase 1, mitochondrial (Gpam)
3. LPA(22:5(4Z,7Z,10Z,13Z,16Z)/0:0) + cis-Vaccenoyl-CoA => Coenzyme A + PA(22:5(4Z,7Z,10Z,13Z,16Z)/18:1(11Z)); enzyme: 1-acyl-sn-glycerol-3-phosphate acyltransferase epsilon (Agpat5)
4. Transport: PA(22:5(4Z,7Z,10Z,13Z,16Z)/18:1(11Z)) [Mitochondrial Outer Membrane] => PA(22:5(4Z,7Z,10Z,13Z,16Z)/18:1(11Z)) [Mitochondrial Inner Membrane]
5. Cytidine triphosphate + PA(22:5(4Z,7Z,10Z,13Z,16Z)/18:1(11Z)) => CDP-DG(22:5(4Z,7Z,10Z,13Z,16Z)/18:1(11Z)) + Pyrophosphate; enzyme: Phosphatidate cytidylyltransferase 2 (Cds2); EC 2.7.7.41
6. CDP-DG(22:5(4Z,7Z,10Z,13Z,16Z)/18:1(11Z)) + Glycerol 3-phosphate => Cytidine monophosphate + PGP(22:5(4Z,7Z,10Z,13Z,16Z)/18:1(11Z)); enzyme: CDP-diacylglycerol--glycerol-3-phosphate 3-phosphatidyltransferase, mitochondrial (Pgs1); EC 2.7.8.5
7. Water + PGP(22:5(4Z,7Z,10Z,13Z,16Z)/18:1(11Z)) => PG(22:5(4Z,7Z,10Z,13Z,16Z)/18:1(11Z)) + Phosphate; enzyme: Phosphatidylglycerophosphatase and protein-tyrosine phosphatase 1 (Ptpmt1)
8. PG(22:5(4Z,7Z,10Z,13Z,16Z)/18:1(11Z)) + CDP-DG(22:5(7Z,10Z,13Z,16Z,19Z)/16:1(9Z)) => Cytidine monophosphate + CL(22:5(4Z,7Z,10Z,13Z,16Z)/18:1(11Z)/22:5(7Z,10Z,13Z,16Z,19Z)/16:1(9Z)); enzyme: Cardiolipin synthase (CMP-forming) (Crls1)

Linked pathways
Glycolysis via Dihydroxyacetone phosphate